Lactobacillus agilis strain UMNLA7 (Tjmoutinho/Lactobacillus): Reactions with no subsystem (part 1 of 2)
Organism: Ligilactobacillus agilis
272 reactions and 206 genes.

1. N-Acyl-L-aspartate amidohydrolase (rxn00390_c), EC 3.5.1.15
   H2O + N-Acyl-L-aspartate <-> L-Aspartate + Carboxylic acid  (cytosol)
   Genes: 1601_._6_._peg_._1582

2. aminopeptidase (rxn12637_c), EC 3.4.13.18
   H2O + gly-asp-L <-> Glycine + L-Aspartate  (cytosol)
   Genes: 1601_._6_._peg_._1100 or 1601_._6_._peg_._1191

3. Gly-Phe aminopeptidase (rxn12846_c), EC 3.4.11.2
   H2O + Gly-Phe <-> Glycine + L-Phenylalanine  (cytosol)
   Genes: 1601_._6_._peg_._1100 or 1601_._6_._peg_._1191

4. aminopeptidase (rxn12641_c), EC 3.4.13.18
   H2O + L-alanylglycine <-> Glycine + L-Alanine  (cytosol)
   Genes: 1601_._6_._peg_._1100 or 1601_._6_._peg_._1191

5. Gly-Try aminopeptidase (rxn12847_c), EC 3.4.11.2
   H2O + Gly-Tyr <-> Glycine + L-Tyrosine  (cytosol)
   Genes: 1601_._6_._peg_._1100 or 1601_._6_._peg_._1191

6. aminopeptidase (rxn12646_c), EC 3.4.13.18
   H2O + Gly-Gln <-> Glycine + L-Glutamine  (cytosol)
   Genes: 1601_._6_._peg_._1100 or 1601_._6_._peg_._1191

7. Gly-Cys aminopeptidase (rxn12844_c), EC 3.4.11.2
   H2O + Gly-Cys <-> Glycine + L-Cysteine  (cytosol)
   Genes: 1601_._6_._peg_._1100 or 1601_._6_._peg_._1191

8. methionyl aminopeptidase (rxn12634_c)
   H2O + gly-glu-L <-> L-Glutamate + Glycine  (cytosol)
   Genes: 1601_._6_._peg_._1100 or 1601_._6_._peg_._1191

9. 10-Formyltetrahydrofolate:L-glutamate ligase (ADP-forming) (rxn01210_c), EC 6.3.2.12, 6.3.2.17
   ATP + L-Glutamate + 10-Formyltetrahydrofolate -> ADP + Phosphate + H+ + 10-Formyl-THF-L-glutamate  (cytosol)
   Genes: 1601_._6_._peg_._649 and 1601_._6_._peg_._649

10. methionyl aminopeptidase (rxn12640_c)
   H2O + ala-L-glu-L <-> L-Glutamate + L-Alanine  (cytosol)
   Genes: 1601_._6_._peg_._1100 or 1601_._6_._peg_._1191

11. 4-Hydroxy-L-glutamate:2-oxoglutarate aminotransferase (rxn02339_c), EC 2.6.1.23
   2-Oxoglutarate + 4-Hydroxy-L-glutamate <-> L-Glutamate + 4-Hydroxy-2-oxoglutarate  (cytosol)
   Genes: 1601_._6_._peg_._1264 or 1601_._6_._peg_._1625 or 1601_._6_._peg_._68 or 1601_._6_._peg_._818 or 1601_._6_._peg_._825

12. ATP:L-glutamate 1-phosphotransferase (rxn00181_c), EC 2.7.2.13
   ATP + L-Glutamate + H+ <-> ADP + L-Glutamyl 1-phosphate  (cytosol)
   Genes: 1601_._6_._peg_._1346

13. GramPositiveBiomass auto biomass (bio1)
   41.2914 ATP + 0.00793966 NAD + 0.00793966 NADP + 0.00793966 CoA + 0.00793966 FAD + 0.00793966 Pyridoxal phosphate + 0.00793966 S-Adenosyl-L-methionine + 0.261005 L-Glutamate + 0.00793966 Heme + 0.00793966 Mn2+ + 0.409331 Glycine + 0.00793966 Zn2+ + 0.267561 L-Alanine + 0.0424026 GTP + 0.323695 L-Lysine + 0.148326 L-Aspartate + 0.00793966 GSH + 0.00793966 Sulfate + 0.193398 L-Arginine + 0.0261242 CTP + 0.261005 L-Glutamine + 0.216753 L-Serine + 0.00793966 TPP + 0.00793966 Cu2+ + 0.113498 L-Methionine + 0.0282247 UTP + 0.00793966 Ca2+ + 0.0544956 L-Tryptophan + 0.176189 L-Phenylalanine + 41.257 H+ + 0.11104 L-Tyrosine + 0.056954 L-Cysteine + 0.00793966 Tetrahydrofolate + 0.00793966 Cl- + 0.34746 L-Leucine + 0.0157653 dATP + 0.00793966 Putrescine + 0.0819482 L-Histidine + 0.161028 L-Proline + 0.148326 L-Asparagine + 0.00793966 Co2+ + 0.307716 L-Valine + 0.186842 L-Threonine + 0.00793966 Calomide + 0.00793966 10-Formyltetrahydrofolate + 0.00793966 K+ + 0.00793966 Riboflavin + 0.0111105 dGTP + 0.00793966 Mg + 0.00793966 Spermidine + 0.270429 L-Isoleucine + 0.00793966 5-Methyltetrahydrofolate + 0.0111105 dCTP + 0.0157653 TTP + 0.00793966 Siroheme + 0.00180606 Bactoprenyl diphosphate + 0.00793966 Fe2+ + 0.00793966 fe3 + 0.00180606 tcam + 0.00793966 ACP + 0.00793966 2-Demethylmenaquinone 8 + 0.00793966 Menaquinone 8 + 0.00858713 phosphatidylethanolamine dioctadecanoyl + 0.00858713 Phosphatidylglycerol dioctadecanoyl + 0.00793966 Ubiquinone-8 + 0.00180606 Peptidoglycan polymer (n subunits) + 0.00180606 glycerol teichoic acid (n=45), linked, unsubstituted + 0.00180606 glycerol teichoic acid (n=45), linked, D-ala substituted + 0.00180606 glycerol teichoic acid (n=45), linked, glucose substituted + 0.00858713 Diisoheptadecanoylphosphatidylethanolamine + 0.00858713 Dianteisoheptadecanoylphosphatidylethanolamine + 0.00858713 Diisoheptadecanoylphosphatidylglycerol + 0.00858713 Dianteisoheptadecanoylphosphatidylglycerol + 0.00180606 Stearoyllipoteichoic acid (n=24), linked, unsubstituted + 0.00180606 Isoheptadecanoyllipoteichoic acid (n=24), linked, unsubstituted + 0.00180606 Anteisoheptadecanoyllipoteichoic acid (n=24), linked, unsubstituted + 0.00180606 Stearoyllipoteichoic acid (n=24), linked, glucose substituted + 0.00180606 Isoheptadecanoyllipoteichoic acid (n=24), linked, glucose substituted + 0.00180606 Anteisoheptadecanoyllipoteichoic acid (n=24), linked, glucose substituted + 0.00180606 Stearoyllipoteichoic acid (n=24), linked, N-acetyl-D-glucosamine + 0.00180606 Isoheptadecanoyllipoteichoic acid (n=24), linked, N-acetyl-D-glucosamine + 0.00180606 Anteisoheptadecanoyllipoteichoic acid (n=24), linked, N-acetyl-D-glucosamine + 0.00180606 Stearoyllipoteichoic acid (n=24), linked, D-alanine substituted + 0.00180606 Isoheptadecanoyllipoteichoic acid (n=24), linked, D-alanine substituted + 0.00180606 Anteisoheptadecanoyllipoteichoic acid (n=24), linked, D-alanine substituted + 0.00858713 Stearoylcardiolipin (B. subtilis) + 0.00858713 Isoheptadecanoylcardiolipin (B. subtilis) + 0.00858713 Anteisoheptadecanoylcardiolipin (B. subtilis) + Protein biosynthesis + DNA replication + RNA transcription -> 45.354 H2O + 41.257 ADP + 41.2491 Phosphate + 0.184898 PPi + 0.00793966 Dimethylbenzimidazole + 0.00793966 Cobinamide + Biomass + 0.00793966 apo-ACP + 0.00722423 Peptidoglycan polymer (n-1 subunits)  (cytosol)

14. Peptidoglycan subunit synthesis (rxn10199_c)
   Undecaprenyl-diphospho-N-acetylmuramoyl--N-acetylglucosamine-L-ala-D-glu-meso-2-6-diaminopimeloyl-D-ala-D-ala + Peptidoglycan polymer (n-1 subunits) <-> Bactoprenyl diphosphate + Peptidoglycan polymer (n subunits)  (cytosol)
   Genes: 1601_._6_._peg_._1260 or 1601_._6_._peg_._1520 or 1601_._6_._peg_._2169 or 1601_._6_._peg_._432

15. Teichoic acid (unsubstituted) export (rxn10194_c), EC 3.6.3.40
   Prenol-45n teichoic acid + Peptidoglycan polymer (n-1 subunits) -> H+ + Undecaprenylphosphate + glycerol teichoic acid (n=45), linked, unsubstituted  (cytosol)

16. Teichoic acid (glucose substituted) export (rxn10195_c), EC 3.6.3.40
   Prenol-45n teichoic acid-glucose substituted + Peptidoglycan polymer (n-1 subunits) -> H+ + Undecaprenylphosphate + glycerol teichoic acid (n=45), linked, glucose substituted  (cytosol)

17. Teichoic acid (D-alanine substituted) export (rxn10196_c), EC 3.6.3.40
   Prenol-45n teichoic acid-alanine substituted + Peptidoglycan polymer (n-1 subunits) -> H+ + Undecaprenylphosphate + glycerol teichoic acid (n=45), linked, D-ala substituted  (cytosol)

18. methionyl aminopeptidase (rxn12644_c)
   H2O + ala-L-Thr-L <-> L-Alanine + L-Threonine  (cytosol)
   Genes: 1601_._6_._peg_._1100 or 1601_._6_._peg_._1191

19. aminopeptidase (rxn12639_c), EC 3.4.13.18
   H2O + Ala-Gln <-> L-Alanine + L-Glutamine  (cytosol)
   Genes: 1601_._6_._peg_._1100 or 1601_._6_._peg_._1191

20. aminopeptidase (rxn12633_c), EC 3.4.13.18
   H2O + ala-L-asp-L <-> L-Alanine + L-Aspartate  (cytosol)
   Genes: 1601_._6_._peg_._1100 or 1601_._6_._peg_._1191

21. aminopeptidase (rxn12642_c), EC 3.4.13.18
   H2O + Ala-His <-> L-Alanine + L-Histidine  (cytosol)
   Genes: 1601_._6_._peg_._1100 or 1601_._6_._peg_._1191

22. methionyl aminopeptidase (rxn12636_c)
   H2O + H+ + met-L-ala-L <-> L-Alanine + L-Methionine  (cytosol)
   Genes: 1601_._6_._peg_._1100 or 1601_._6_._peg_._1191

23. aminopeptidase (rxn12635_c), EC 3.4.13.18
   H2O + Gly-Met <-> Glycine + L-Methionine  (cytosol)
   Genes: 1601_._6_._peg_._1100 or 1601_._6_._peg_._1191

24. Gly-Leu aminopeptidase (rxn12845_c), EC 3.4.11.2
   H2O + Gly-Leu <-> Glycine + L-Leucine  (cytosol)
   Genes: 1601_._6_._peg_._1100 or 1601_._6_._peg_._1191

25. Glycodeoxycholate amidohydrolase (rxn03094_c), EC 3.5.1.24
   H2O + Glycodeoxycholate <-> Glycine + Deoxycholate  (cytosol)
   Genes: 1601_._6_._peg_._1288 or 1601_._6_._peg_._803

26. methionyl aminopeptidase (rxn12645_c)
   H2O + gly-asn-L <-> Glycine + L-Asparagine  (cytosol)
   Genes: 1601_._6_._peg_._1100 or 1601_._6_._peg_._1191

27. Taurodeoxycholate amidohydrolase (rxn03095_c), EC 3.5.1.24
   H2O + Taurodeoxycholate <-> Taurine + Deoxycholate  (cytosol)
   Genes: 1601_._6_._peg_._1288 or 1601_._6_._peg_._803

28. L-Histidinol:NAD+ oxidoreductase (rxn00859_c), EC 1.1.1.23
   H2O + 2 NAD + L-Histidinol <-> 2 NADH + 3 H+ + L-Histidine  (cytosol)
   Genes: 1601_._6_._peg_._1491

29. thiazole phosphate synthesis (rxn09310_c)
   ATP + L-Tyrosine + L-Cysteine + 1-deoxy-D-xylulose5-phosphate -> H2O + CO2 + PPi + AMP + L-Alanine + 2 H+ + 4-Methyl-5--2-phosphoethyl-thiazole + 4-Hydroxy-benzylalcohol  (cytosol)
   Genes: 1601_._6_._peg_._611

30. O-Acylcarnitine acylhydrolase (rxn06062_c), EC 3.1.1.28
   H2O + O-Acylcarnitine <-> Carboxylic acid + H+ + Carnitine  (cytosol)
   Genes: 1601_._6_._peg_._1849

31. Acyl-CoA hydrolase (rxn05824_c), EC 3.1.2.18, 3.1.2.19, 3.1.2.20
   H2O + Acyl-CoA <-> CoA + Carboxylic acid + 2 H+  (cytosol)
   Genes: 1601_._6_._peg_._1090

32. rxn07056 (rxn07056_c), EC 3.5.1.1, 3.5.1.12, 3.5.1.19
   H2O + Amide <-> NH3 + Carboxylic acid  (cytosol)
   Genes: 1601_._6_._peg_._1523 or 1601_._6_._peg_._82

33. citrate hydroxymutase (rxn00973_c), EC 4.2.1.3
   Citrate <-> Isocitrate  (cytosol)
   Genes: 1601_._6_._peg_._946

34. [Acyl-carrier-protein] acetyltransferase (rxn05457_c)
   CoA + Myristoyl-ACP <-> Myristoyl-CoA + ACP  (cytosol)
   Genes: 1601_._6_._peg_._4

35. stearyl-ACP:[acyl-carrier-protein] transferase (rxn05459_c), EC 2.3.1.3
   CoA + H+ + Octodecanoyl-ACP <-> strcoa + ACP  (cytosol)
   Genes: 1601_._6_._peg_._4

36. 13-methyl-tetra-decanoyl-ACP:[acyl-carrier-protein] transferase (rxn05453_c), EC 2.3.1.0
   CoA + 2 H+ + 13-methyl-tetra-decanoyl-ACP <-> fa3coa + ACP  (cytosol)
   Genes: 1601_._6_._peg_._4

37. 2-methylbutanoyl-CoA:[acyl-carrier-protein] transferase (rxn05358_c), EC 2.3.1.0
   2-Methylbutyryl-CoA + ACP <-> CoA + H+ + 2-methylbutyryl-ACP  (cytosol)
   Genes: 1601_._6_._peg_._4

38. 4-methyl-3-oxo-hexanoyl-ACP:malonyl-[acyl-carrier-protein] C-acyltransferase (decarboxylating) (rxn05359_c), EC 2.3.1.0
   Malonyl-acyl-carrierprotein- + 2-methylbutyryl-ACP -> CO2 + ACP + 4-methyl-3-oxo-hexanoyl-ACP  (cytosol)
   Genes: (1601_._6_._peg_._1470 or 1601_._6_._peg_._2) and 1601_._6_._peg_._6

39. 2-methylpropionyl-CoA:[acyl-carrier-protein] transferase (rxn05408_c), EC 2.3.1.0
   Isobutyryl-CoA + ACP <-> CoA + H+ + isobutyryl-ACP  (cytosol)
   Genes: 1601_._6_._peg_._4

40. 2-methylpropionyl-ACP:malonyl-[acyl-carrier-protein] C-acyltransferase (decarboxylating) (rxn05409_c), EC 2.3.1.0
   Malonyl-acyl-carrierprotein- + isobutyryl-ACP -> CO2 + ACP + 4-methyl-3-oxo-pentanoyl-ACP  (cytosol)
   Genes: (1601_._6_._peg_._1470 or 1601_._6_._peg_._2) and 1601_._6_._peg_._6

41. 14-methyl-hexa-decanoyl-ACP:[acyl-carrier-protein] transferase (rxn05452_c), EC 2.3.1.0
   CoA + 2 H+ + 14-methyl-hexa-decanoyl-ACP <-> fa12coa + ACP  (cytosol)
   Genes: 1601_._6_._peg_._4

42. anteisoheptadecanoyl-glycerol-3-phosphate O-acyltransferase (rxn10206_c), EC 2.3.1.15
   Glycerol-3-phosphate + fa12coa -> CoA + 1-anteisoheptadecanoyl-sn-glycerol 3-phosphate  (cytosol)

43. anteisoheptadecanoyl-1-acylglycerol-3-phosphate O-acyltransferase (rxn10215_c), EC 2.3.1.51
   fa12coa + 1-anteisoheptadecanoyl-sn-glycerol 3-phosphate -> CoA + H+ + 1,2-dianteisoheptadecanoyl-sn-glycerol 3-phosphate  (cytosol)

44. anteisoheptadecanoyl-Diacylglycerol kinase (rxn10254_c), EC 2.7.1.107
   ATP + 1,2-Dianteisoheptadecanoyl-sn-glycerol <-> ADP + 1,2-dianteisoheptadecanoyl-sn-glycerol 3-phosphate  (cytosol)
   Genes: 1601_._6_._peg_._452

45. anteisoheptadecanoyl-phosphatidate cytidylyltransferase (rxn10221_c), EC 2.7.7.41
   CTP + 1,2-dianteisoheptadecanoyl-sn-glycerol 3-phosphate <-> PPi + H+ + CDP-1,2-dianteisoheptadecanoylglycerol  (cytosol)
   Genes: 1601_._6_._peg_._922

46. anteisoheptadecanoyl-CDPdiacylglycerol:sn-glycerol-3-phosphate 3-phosphatidyltransferase (rxn10260_c), EC 2.7.8.5
   Glycerol-3-phosphate + CDP-1,2-dianteisoheptadecanoylglycerol <-> CMP + Dianteisoheptadecanoylphosphatidylglycerophosphate  (cytosol)
   Genes: 1601_._6_._peg_._1838

47. anteisoheptadecanoyl-Phosphatidylglycerophosphate phosphohydrolase (rxn10266_c), EC 3.1.3.27
   H2O + Dianteisoheptadecanoylphosphatidylglycerophosphate -> Phosphate + H+ + Dianteisoheptadecanoylphosphatidylglycerol  (cytosol)

48. anteisoheptadecanoyl-cardiolipin synthase (rxn10338_c)
   2 Dianteisoheptadecanoylphosphatidylglycerol -> Glycerol + Anteisoheptadecanoylcardiolipin (B. subtilis)  (cytosol)

49. anteisoheptadecanoyl-CDPdiacylglycerol-serine O-phosphatidyltransferase (rxn10227_c), EC 2.7.8.8
   L-Serine + CDP-1,2-dianteisoheptadecanoylglycerol -> CMP + 2 H+ + Dianteisoheptadecanoylphosphatidylserine  (cytosol)

50. anteisoheptadecanoyl-phosphatidylserine decarboxylase (rxn10233_c), EC 4.1.1.65
   2 H+ + Dianteisoheptadecanoylphosphatidylserine -> CO2 + Dianteisoheptadecanoylphosphatidylethanolamine  (cytosol)

51. 12-methyl-tetra-decanoyl-ACP:[acyl-carrier-protein] transferase (rxn05451_c), EC 2.3.1.0
   CoA + 2 H+ + 12-methyl-tetra-decanoyl-ACP <-> fa4coa + ACP  (cytosol)
   Genes: 1601_._6_._peg_._4

52. 12-methyl-tridecanoyl-ACP:[acyl-carrier-protein] transferase (rxn05455_c), EC 2.3.1.0
   CoA + 2 H+ + 12-methyl-tridecanoyl-ACP <-> fa1coa + ACP  (cytosol)
   Genes: 1601_._6_._peg_._4

53. 15-methyl-hexa-decanoyl-ACP:[acyl-carrier-protein] transferase (rxn05454_c), EC 2.3.1.0
   CoA + 2 H+ + 15-methyl-hexa-decanoyl-ACP <-> fa11coa + ACP  (cytosol)
   Genes: 1601_._6_._peg_._4

54. isoheptadecanoyl-1-acylglycerol-3-phosphate O-acyltransferase (rxn10214_c), EC 2.3.1.51
   fa11coa + 1-isoheptadecanoyl-sn-glycerol 3-phosphate -> CoA + H+ + 1,2-diisoheptadecanoyl-sn-glycerol 3-phosphate  (cytosol)

55. isoheptadecanoyl-Diacylglycerol kinase (rxn10253_c), EC 2.7.1.107
   ATP + 1,2-Diisoheptadecanoyl-sn-glycerol <-> ADP + 1,2-diisoheptadecanoyl-sn-glycerol 3-phosphate  (cytosol)
   Genes: 1601_._6_._peg_._452

56. isoheptadecanoyl-phosphatidate cytidylyltransferase (rxn10220_c), EC 2.7.7.41
   CTP + 1,2-diisoheptadecanoyl-sn-glycerol 3-phosphate <-> PPi + H+ + CDP-1,2-diisoheptadecanoylglycerol  (cytosol)
   Genes: 1601_._6_._peg_._922

57. isoheptadecanoyl-CDPdiacylglycerol:sn-glycerol-3-phosphate 3-phosphatidyltransferase (rxn10259_c), EC 2.7.8.5
   Glycerol-3-phosphate + CDP-1,2-diisoheptadecanoylglycerol <-> CMP + Diisoheptadecanoylphosphatidylglycerophosphate  (cytosol)
   Genes: 1601_._6_._peg_._1838

58. isoheptadecanoyl-Phosphatidylglycerophosphate phosphohydrolase (rxn10265_c), EC 3.1.3.27
   H2O + Diisoheptadecanoylphosphatidylglycerophosphate -> Phosphate + H+ + Diisoheptadecanoylphosphatidylglycerol  (cytosol)

59. isoheptadecanoyl-cardiolipin synthase (rxn10337_c)
   2 Diisoheptadecanoylphosphatidylglycerol -> Glycerol + Isoheptadecanoylcardiolipin (B. subtilis)  (cytosol)

60. isoheptadecanoyl-CDPdiacylglycerol-serine O-phosphatidyltransferase (rxn10226_c), EC 2.7.8.8
   L-Serine + CDP-1,2-diisoheptadecanoylglycerol -> CMP + 2 H+ + Diisoheptadecanoylphosphatidylserine  (cytosol)

61. isoheptadecanoyl-phosphatidylserine decarboxylase (rxn10232_c), EC 4.1.1.65
   2 H+ + Diisoheptadecanoylphosphatidylserine -> CO2 + Diisoheptadecanoylphosphatidylethanolamine  (cytosol)

62. isoheptadecanoyl-glycerol-3-phosphate O-acyltransferase (rxn10205_c), EC 2.3.1.15
   Glycerol-3-phosphate + fa11coa -> CoA + 1-isoheptadecanoyl-sn-glycerol 3-phosphate  (cytosol)

63. 14-methyl-pentadecanoyl-ACP:[acyl-carrier-protein] transferase (rxn05456_c), EC 2.3.1.0
   CoA + 2 H+ + 14-methyl-pentadecanoyl-ACP <-> fa6coa + ACP  (cytosol)
   Genes: 1601_._6_._peg_._4

64. 3-methylbutanoyl-CoA:[acyl-carrier-protein] transferase (rxn05383_c), EC 2.3.1.0
   Isovaleryl-CoA + ACP <-> CoA + H+ + isovaleryl-ACP  (cytosol)
   Genes: 1601_._6_._peg_._4

65. 3-methylbutanoyl-ACP:malonyl-[acyl-carrier-protein] C-acyltransferase (decarboxylating) (rxn05384_c), EC 2.3.1.0
   Malonyl-acyl-carrierprotein- + isovaleryl-ACP -> CO2 + ACP + 5-methyl-3-oxo-hexanoyl-ACP  (cytosol)
   Genes: (1601_._6_._peg_._1470 or 1601_._6_._peg_._2) and 1601_._6_._peg_._6

66. 5-methyl-3-oxo-hexanoyl-ACP:NADP+ oxidoreductase (rxn05385_c), EC 1.1.1.0
   NADPH + H+ + 5-methyl-3-oxo-hexanoyl-ACP -> NADP + 5-methyl-3-hydroxy-hexanoyl-ACP  (cytosol)

67. 5-methyl-3-hydroxy-hexanoyl-ACP hydro-lyase (rxn05386_c), EC 4.2.1.0
   5-methyl-3-hydroxy-hexanoyl-ACP -> H2O + 5-methyl-trans-hex-2-enoyl-ACP  (cytosol)

68. 5-methyl-trans-hex-2-enoyl-ACP:NAD+ oxidoreductase (A-specific) (rxn05439_c), EC 1.3.1.0
   NADH + H+ + 5-methyl-trans-hex-2-enoyl-ACP -> NAD + 5-methyl-hexanoyl-ACP  (cytosol)
   Genes: 1601_._6_._peg_._12

69. 5-methyl-hexanoyl-ACP:malonyl-[acyl-carrier-protein] C-acyltransferase (decarboxylating) (rxn05388_c), EC 2.3.1.0
   Malonyl-acyl-carrierprotein- + 5-methyl-hexanoyl-ACP -> CO2 + ACP + 7-methyl-3-oxo-octanoyl-ACP  (cytosol)
   Genes: (1601_._6_._peg_._1470 or 1601_._6_._peg_._2) and 1601_._6_._peg_._6

70. 7-methyl-3-oxo-octanoyl-ACP:NADP+ oxidoreductase (rxn05389_c), EC 1.1.1.0
   NADPH + H+ + 7-methyl-3-oxo-octanoyl-ACP -> NADP + 7-methyl-3-hydroxy-octanoyl-ACP  (cytosol)

71. 7-methyl-3-hydroxy-octanoyl-ACP hydro-lyase (rxn05390_c), EC 4.2.1.0
   7-methyl-3-hydroxy-octanoyl-ACP -> H2O + 7-methyl-trans-oct-2-enoyl-ACP  (cytosol)

72. 7-methyl-trans-oct-2-enoyl-ACP:NAD+ oxidoreductase (A-specific) (rxn05440_c), EC 1.3.1.0
   NADH + H+ + 7-methyl-trans-oct-2-enoyl-ACP -> NAD + 7-methyl-octanoyl-ACP  (cytosol)
   Genes: 1601_._6_._peg_._12

73. 7-methyl-octanoyl-ACP:malonyl-[acyl-carrier-protein] C-acyltransferase (decarboxylating) (rxn05392_c), EC 2.3.1.0
   Malonyl-acyl-carrierprotein- + 7-methyl-octanoyl-ACP -> CO2 + ACP + 9-methyl-3-oxo-decanoyl-ACP  (cytosol)
   Genes: (1601_._6_._peg_._1470 or 1601_._6_._peg_._2) and 1601_._6_._peg_._6

74. 9-methyl-3-oxo-decanoyl-ACP:NADP+ oxidoreductase (rxn05393_c), EC 1.1.1.0
   NADPH + H+ + 9-methyl-3-oxo-decanoyl-ACP -> NADP + 9-methyl-3-hydroxy-decanoyl-ACP  (cytosol)

75. 9-methyl-3-hydroxy-decanoyl-ACP hydro-lyase (rxn05394_c), EC 4.2.1.0
   9-methyl-3-hydroxy-decanoyl-ACP -> H2O + 9-methyl-trans-dec-2-enoyl-ACP  (cytosol)

76. 9-methyl-trans-dec-2-enoyl-ACP:NAD+ oxidoreductase (A-specific) (rxn05441_c), EC 1.3.1.0
   NADH + H+ + 9-methyl-trans-dec-2-enoyl-ACP -> NAD + 9-methyl-decanoyl-ACP  (cytosol)
   Genes: 1601_._6_._peg_._12

77. 9-methyl-decanoyl-ACP:malonyl-[acyl-carrier-protein] C-acyltransferase (decarboxylating) (rxn05396_c), EC 2.3.1.0
   Malonyl-acyl-carrierprotein- + 9-methyl-decanoyl-ACP -> CO2 + ACP + 11-methyl-3-oxo-dodecanoyl-ACP  (cytosol)
   Genes: (1601_._6_._peg_._1470 or 1601_._6_._peg_._2) and 1601_._6_._peg_._6

78. 11-methyl-3-oxo-dodecanoyl-ACP:NADP+ oxidoreductase (rxn05397_c), EC 1.1.1.0
   NADPH + H+ + 11-methyl-3-oxo-dodecanoyl-ACP -> NADP + 11-methyl-3-hydroxy-dodecanoyl-ACP  (cytosol)

79. 11-methyl-3-hydroxy-dodecanoyl-ACP hydro-lyase (rxn05398_c), EC 4.2.1.0
   11-methyl-3-hydroxy-dodecanoyl-ACP -> H2O + 11-methyl-trans-dodec-2-enoyl-ACP  (cytosol)

80. 11-methyl-trans-dodec-2-enoyl-ACP:NAD+ oxidoreductase (A-specific) (rxn05442_c), EC 1.3.1.0
   NADH + H+ + 11-methyl-trans-dodec-2-enoyl-ACP -> NAD + 11-methyl-dodecanoyl-ACP  (cytosol)
   Genes: 1601_._6_._peg_._12

81. 11-methyl-dodecanoyl-ACP:malonyl-[acyl-carrier-protein] C-acyltransferase (decarboxylating) (rxn05400_c), EC 2.3.1.0
   Malonyl-acyl-carrierprotein- + 11-methyl-dodecanoyl-ACP -> CO2 + ACP + 13-methyl-3-oxo-tetra-decanoyl-ACP  (cytosol)
   Genes: (1601_._6_._peg_._1470 or 1601_._6_._peg_._2) and 1601_._6_._peg_._6

82. 13-methyl-3-oxo-tetra-decanoyl-ACP:NADP+ oxidoreductase (rxn05401_c), EC 1.1.1.0
   NADPH + H+ + 13-methyl-3-oxo-tetra-decanoyl-ACP -> NADP + 13-methyl-3-hydroxy-tetra-decanoyl-ACP  (cytosol)

83. 13-methyl-3-hydroxy-tetra-decanoyl-ACP hydro-lyase (rxn05402_c), EC 4.2.1.0
   13-methyl-3-hydroxy-tetra-decanoyl-ACP -> H2O + 13-methyl-trans-tetra-dec-2-enoyl-ACP  (cytosol)

84. 13-methyl-trans-tetra-dec-2-enoyl-ACP:NAD+ oxidoreductase (A-specific) (rxn05443_c), EC 1.3.1.0
   NADH + H+ + 13-methyl-trans-tetra-dec-2-enoyl-ACP -> NAD + 13-methyl-tetra-decanoyl-ACP  (cytosol)
   Genes: 1601_._6_._peg_._12

85. 13-methyl-tetra-decanoyl-ACP:malonyl-[acyl-carrier-protein] C-acyltransferase (decarboxylating) (rxn05404_c), EC 2.3.1.0
   Malonyl-acyl-carrierprotein- + 13-methyl-tetra-decanoyl-ACP -> CO2 + ACP + 15-methyl-3-oxo-hexa-decanoyl-ACP  (cytosol)
   Genes: (1601_._6_._peg_._1470 or 1601_._6_._peg_._2) and 1601_._6_._peg_._6

86. 15-methyl-3-oxo-hexa-decanoyl-ACP:NADP+ oxidoreductase (rxn05405_c), EC 1.1.1.0
   NADPH + H+ + 15-methyl-3-oxo-hexa-decanoyl-ACP -> NADP + 15-methyl-3-hydroxy-hexa-decanoyl-ACP  (cytosol)

87. 15-methyl-3-hydroxy-hexa-decanoyl-ACP hydro-lyase (rxn05406_c), EC 4.2.1.0
   15-methyl-3-hydroxy-hexa-decanoyl-ACP -> H2O + 15-methyl-trans-hexa-dec-2-enoyl-ACP  (cytosol)

88. 15-methyl-trans-hexa-dec-2-enoyl-ACP:NAD+ oxidoreductase (A-specific) (rxn05444_c), EC 1.3.1.0
   NADH + H+ + 15-methyl-trans-hexa-dec-2-enoyl-ACP -> NAD + 15-methyl-hexa-decanoyl-ACP  (cytosol)
   Genes: 1601_._6_._peg_._12

89. 4-methyl-3-oxo-hexanoyl-ACP:NADP+ oxidoreductase (rxn05360_c), EC 1.1.1.0
   NADPH + H+ + 4-methyl-3-oxo-hexanoyl-ACP -> NADP + 4-methyl-3-hydroxy-hexanoyl-ACP  (cytosol)

90. 4-methyl-3-hydroxy-hexanoyl-ACP hydro-lyase (rxn05361_c), EC 4.2.1.0
   4-methyl-3-hydroxy-hexanoyl-ACP -> H2O + 4-methyl-trans-hex-2-enoyl-ACP  (cytosol)

91. 4-methyl-trans-hex-2-enoyl-ACP:NAD+ oxidoreductase (A-specific) (rxn05433_c), EC 1.3.1.0
   NADH + H+ + 4-methyl-trans-hex-2-enoyl-ACP -> NAD + 4-methyl-hexanoyl-ACP  (cytosol)
   Genes: 1601_._6_._peg_._12

92. 4-methyl-hexanoyl-ACP:malonyl-[acyl-carrier-protein] C-acyltransferase (decarboxylating) (rxn05363_c), EC 2.3.1.0
   Malonyl-acyl-carrierprotein- + 4-methyl-hexanoyl-ACP -> CO2 + ACP + 6-methyl-3-oxo-octanoyl-ACP  (cytosol)
   Genes: (1601_._6_._peg_._1470 or 1601_._6_._peg_._2) and 1601_._6_._peg_._6

93. 6-methyl-3-oxo-octanoyl-ACP:NADP+ oxidoreductase (rxn05364_c), EC 1.1.1.0
   NADPH + H+ + 6-methyl-3-oxo-octanoyl-ACP -> NADP + 6-methyl-3-hydroxy-octanoyl-ACP  (cytosol)

94. 6-methyl-3-hydroxy-octanoyl-ACP hydro-lyase (rxn05365_c), EC 4.2.1.0
   6-methyl-3-hydroxy-octanoyl-ACP -> H2O + 6-methyl-trans-oct-2-enoyl-ACP  (cytosol)

95. 6-methyl-trans-oct-2-enoyl-ACP:NAD+ oxidoreductase (A-specific) (rxn05434_c), EC 1.3.1.0
   NADH + H+ + 6-methyl-trans-oct-2-enoyl-ACP -> NAD + 6-methyl-octanoyl-ACP  (cytosol)
   Genes: 1601_._6_._peg_._12

96. 6-methyl-octanoyl-ACP:malonyl-[acyl-carrier-protein] C-acyltransferase (decarboxylating) (rxn05367_c), EC 2.3.1.0
   Malonyl-acyl-carrierprotein- + 6-methyl-octanoyl-ACP -> CO2 + ACP + 8-methyl-3-oxo-decanoyl-ACP  (cytosol)
   Genes: (1601_._6_._peg_._1470 or 1601_._6_._peg_._2) and 1601_._6_._peg_._6

97. 8-methyl-3-oxo-decanoyl-ACP:NADP+ oxidoreductase (rxn05368_c), EC 1.1.1.0
   NADPH + H+ + 8-methyl-3-oxo-decanoyl-ACP -> NADP + 8-methyl-3-hydroxy-decanoyl-ACP  (cytosol)

98. 8-methyl-3-hydroxy-decanoyl-ACP hydro-lyase (rxn05369_c), EC 4.2.1.0
   8-methyl-3-hydroxy-decanoyl-ACP -> H2O + 8-methyl-trans-dec-2-enoyl-ACP  (cytosol)

99. 8-methyl-trans-dec-2-enoyl-ACP:NAD+ oxidoreductase (A-specific) (rxn05435_c), EC 1.3.1.0
   NADH + H+ + 8-methyl-trans-dec-2-enoyl-ACP -> NAD + 8-methyl-decanoyl-ACP  (cytosol)
   Genes: 1601_._6_._peg_._12

100. 8-methyl-decanoyl-ACP:malonyl-[acyl-carrier-protein] C-acyltransferase (decarboxylating) (rxn05371_c), EC 2.3.1.0
   Malonyl-acyl-carrierprotein- + 8-methyl-decanoyl-ACP -> CO2 + ACP + 10-methyl-3-oxo-dodecanoyl-ACP  (cytosol)
   Genes: (1601_._6_._peg_._1470 or 1601_._6_._peg_._2) and 1601_._6_._peg_._6

101. 10-methyl-3-oxo-dodecanoyl-ACP:NADP+ oxidoreductase (rxn05372_c), EC 1.1.1.0
   NADPH + H+ + 10-methyl-3-oxo-dodecanoyl-ACP -> NADP + 10-methyl-3-hydroxy-dodecanoyl-ACP  (cytosol)

102. 10-methyl-3-hydroxy-dodecanoyl-ACP hydro-lyase (rxn05373_c), EC 4.2.1.0
   10-methyl-3-hydroxy-dodecanoyl-ACP -> H2O + 10-methyl-trans-dodec-2-enoyl-ACP  (cytosol)

103. 10-methyl-trans-dodec-2-enoyl-ACP:NAD+ oxidoreductase (A-specific) (rxn05436_c), EC 1.3.1.0
   NADH + H+ + 10-methyl-trans-dodec-2-enoyl-ACP -> NAD + 10-methyl-dodecanoyl-ACP  (cytosol)
   Genes: 1601_._6_._peg_._12

104. 10-methyl-dodecanoyl-ACP:malonyl-[acyl-carrier-protein] C-acyltransferase (decarboxylating) (rxn05375_c), EC 2.3.1.0
   Malonyl-acyl-carrierprotein- + 10-methyl-dodecanoyl-ACP -> CO2 + ACP + 12-methyl-3-oxo-tetra-decanoyl-ACP  (cytosol)
   Genes: (1601_._6_._peg_._1470 or 1601_._6_._peg_._2) and 1601_._6_._peg_._6

105. 12-methyl-3-oxo-tetra-decanoyl-ACP:NADP+ oxidoreductase (rxn05376_c), EC 1.1.1.0
   NADPH + H+ + 12-methyl-3-oxo-tetra-decanoyl-ACP -> NADP + 12-methyl-3-hydroxy-tetra-decanoyl-ACP  (cytosol)

106. 12-methyl-3-hydroxy-tetra-decanoyl-ACP hydro-lyase (rxn05377_c), EC 4.2.1.0
   12-methyl-3-hydroxy-tetra-decanoyl-ACP -> H2O + 12-methyl-trans-tetra-dec-2-enoyl-ACP  (cytosol)

107. 12-methyl-trans-tetra-dec-2-enoyl-ACP:NAD+ oxidoreductase (A-specific) (rxn05437_c), EC 1.3.1.0
   NADH + H+ + 12-methyl-trans-tetra-dec-2-enoyl-ACP -> NAD + 12-methyl-tetra-decanoyl-ACP  (cytosol)
   Genes: 1601_._6_._peg_._12

108. 12-methyl-tetra-decanoyl-ACP:malonyl-[acyl-carrier-protein] C-acyltransferase (decarboxylating) (rxn05379_c), EC 2.3.1.0
   Malonyl-acyl-carrierprotein- + 12-methyl-tetra-decanoyl-ACP -> CO2 + ACP + 14-methyl-3-oxo-hexa-decanoyl-ACP  (cytosol)
   Genes: (1601_._6_._peg_._1470 or 1601_._6_._peg_._2) and 1601_._6_._peg_._6

109. 14-methyl-3-oxo-hexa-decanoyl-ACP:NADP+ oxidoreductase (rxn05380_c), EC 1.1.1.0
   NADPH + H+ + 14-methyl-3-oxo-hexa-decanoyl-ACP -> NADP + 14-methyl-3-hydroxy-hexa-decanoyl-ACP  (cytosol)

110. 14-methyl-3-hydroxy-hexa-decanoyl-ACP hydro-lyase (rxn05381_c), EC 4.2.1.0
   14-methyl-3-hydroxy-hexa-decanoyl-ACP -> H2O + 14-methyl-trans-hexa-dec-2-enoyl-ACP  (cytosol)

111. 14-methyl-trans-hexa-dec-2-enoyl-ACP:NAD+ oxidoreductase (A-specific) (rxn05438_c), EC 1.3.1.0
   NADH + H+ + 14-methyl-trans-hexa-dec-2-enoyl-ACP -> NAD + 14-methyl-hexa-decanoyl-ACP  (cytosol)
   Genes: 1601_._6_._peg_._12

112. DNA replication (rxn13783_c)
   -> DNA replication  (cytosol)
   Genes: (1601_._6_._peg_._2241 or 1601_._6_._peg_._770) and 1601_._6_._peg_._1214 and 1601_._6_._peg_._1237 and 1601_._6_._peg_._1884 and 1601_._6_._peg_._1885 and 1601_._6_._peg_._1903 and 1601_._6_._peg_._1971 and 1601_._6_._peg_._1986 and 1601_._6_._peg_._2071 and 1601_._6_._peg_._2077 and 1601_._6_._peg_._2235 and 1601_._6_._peg_._2237 and 1601_._6_._peg_._2238 and 1601_._6_._peg_._2242 and 1601_._6_._peg_._299 and 1601_._6_._peg_._328 and 1601_._6_._peg_._329 and 1601_._6_._peg_._338 and 1601_._6_._peg_._801

113. O-Succinylbenzoyl-CoA 1,4-dihydroxy-2-naphthoate-lyase (rxn02898_c), EC 4.1.3.36
   Succinylbenzoyl-CoA -> CoA + 1-4-Dihydroxy-2-naphthoate  (cytosol)
   Genes: 1601_._6_._peg_._774

114. ATP:D-ribose-5-phosphate 1-phosphotransferase (rxn00771_c), EC 2.7.1.18
   ATP + H+ + ribose-5-phosphate <-> ADP + Ribose 1,5-bisphosphate  (cytosol)
   Genes: 1601_._6_._peg_._1697

115. rxn03463 (rxn03463_c), EC 2.4.99.8
   CMP-N-acetylneuraminate + GT1a <-> CMP + H+ + GQ1  (cytosol)
   Genes: 1601_._6_._peg_._1184

116. Lactose galactohydrolase (rxn00816_c), EC 3.2.1.108, 3.2.1.23
   H2O + LACT <-> D-Glucose + Galactose  (cytosol)
   Genes: 1601_._6_._peg_._1023 or 1601_._6_._peg_._1023

117. Maltodextrin glucosidase (maltopentaose) (rxn08934_c)
   H2O + Maltopentaose <-> D-Glucose + Maltotetraose  (cytosol)
   Genes: 1601_._6_._peg_._1412

118. Maltodextrin glucosidase (maltohexaose) (rxn08935_c)
   H2O + Maltohexaose <-> D-Glucose + Maltopentaose  (cytosol)
   Genes: 1601_._6_._peg_._1412

119. Maltodextrin glucosidase (maltotetraose) (rxn08933_c)
   H2O + Maltotetraose <-> D-Glucose + Amylotriose  (cytosol)
   Genes: 1601_._6_._peg_._1412

120. D-glucose aldose-ketose-isomerase (rxn00223_c), EC 5.3.1.5
   D-Glucose <-> D-Fructose  (cytosol)
   Genes: 1601_._6_._peg_._421

121. ATP:D-fructose 6-phosphotransferase (rxn00547_c), EC 2.7.1.1, 2.7.1.4
   ATP + D-Fructose <-> ADP + H+ + D-fructose-6-phosphate  (cytosol)
   Genes: 1601_._6_._peg_._942

122. ITP:D-fructose-6-phosphate 1-phosphotransferase (rxn00557_c), EC 2.7.1.11
   ITP + D-fructose-6-phosphate <-> H+ + IDP + D-fructose-1,6-bisphosphate  (cytosol)
   Genes: 1601_._6_._peg_._14 or 1601_._6_._peg_._256

123. UTP:D-fructose-6-phosphate 1-phosphotransferase (rxn00556_c), EC 2.7.1.11
   UTP + D-fructose-6-phosphate <-> UDP + H+ + D-fructose-1,6-bisphosphate  (cytosol)
   Genes: 1601_._6_._peg_._14 or 1601_._6_._peg_._256

124. ADP:D-fructose-6-phosphate 1-phosphotransferase (rxn04043_c), EC 2.7.1.146
   ADP + D-fructose-6-phosphate <-> AMP + 2 H+ + D-fructose-1,6-bisphosphate  (cytosol)
   Genes: 1601_._6_._peg_._205 or 1601_._6_._peg_._548

125. CTP:D-fructose-6-phosphate 1-phosphotransferase (rxn00554_c), EC 2.7.1.11
   CTP + D-fructose-6-phosphate <-> H+ + CDP + D-fructose-1,6-bisphosphate  (cytosol)
   Genes: 1601_._6_._peg_._14 or 1601_._6_._peg_._256

126. D-Mannitol-1-phosphate:NAD+ 5-oxidoreductase (rxn00546_c), EC 1.1.1.17
   NAD + D-mannitol-1-phosphate <-> NADH + H+ + D-fructose-6-phosphate  (cytosol)
   Genes: 1601_._6_._peg_._1758 or 1601_._6_._peg_._1758

127. D-mannose-6-phosphate aldose-ketose-isomerase (rxn00559_c), EC 5.3.1.8
   D-mannose-6-phosphate <-> D-fructose-6-phosphate  (cytosol)
   Genes: 1601_._6_._peg_._1692

128. D-glucose-6-phosphate aldose-ketose-isomerase (rxn00558_c), EC 5.3.1.9
   D-glucose-6-phosphate <-> D-fructose-6-phosphate  (cytosol)
   Genes: 1601_._6_._peg_._421

129. beta-D-fructose-2,6-bisphosphate 2-phosphohydrolase (rxn00550_c), EC 3.1.3.46
   H2O + D-Fructose 2,6-bisphosphate <-> Phosphate + 2 H+ + D-fructose-6-phosphate  (cytosol)
   Genes: 1601_._6_._peg_._1091

130. Maltodextrin glucosidase (maltoheptaose) (rxn08936_c)
   H2O + Maltoheptaose <-> D-Glucose + Maltohexaose  (cytosol)
   Genes: 1601_._6_._peg_._1412

131. Gal-beta1->3GalNAc-beta1->4Gal-beta1->4Glc-beta1->1'Cer galactohydrolase (rxn03462_c), EC 3.2.1.23
   H2O + GA1 <-> Galactose + GA2  (cytosol)
   Genes: 1601_._6_._peg_._1023

132. ATP:nucleoside-phosphate phosphotransferase (rxn05814_c), EC 2.7.4.4
   ATP + Nucleoside phosphate <-> ADP + NDP  (cytosol)
   Genes: 1601_._6_._peg_._1989

133. myristoyl-lipoteichoic acid synthesis (n=24), unlinked, D-alanine substituted (rxn10317_c)
   24 ATP + 24 D-Alanine + Myristoyllipoteichoic acid (n=24), linked, unsubstituted -> 24 PPi + 24 AMP + 50 H+ + Myristoyllipoteichoic acid (n=24), linked, D-alanine substituted  (cytosol)
   Genes: 1601_._6_._peg_._1829

134. diacylglycerol kinase (n-C14:1) (rxn08296_c), EC 2.7.1.107
   ATP + 1,2-Diacyl-sn-glycerol ditetradec-7-enoyl <-> ADP + 1,2-ditetradec-7-enoyl-sn-glycerol 3-phosphate  (cytosol)
   Genes: 1601_._6_._peg_._452

135. CDP-diacylglycerol synthetase (n-C14:1) (rxn08308_c), EC 2.7.7.41
   CTP + 1,2-ditetradec-7-enoyl-sn-glycerol 3-phosphate <-> PPi + H+ + CDP-1,2-ditetradec-7-enoylglycerol  (cytosol)
   Genes: 1601_._6_._peg_._922

136. Phosphatidylglycerol synthase (n-C14:1) (rxn09110_c), EC 2.7.8.5
   Glycerol-3-phosphate + CDP-1,2-ditetradec-7-enoylglycerol <-> CMP + Phosphatidylglycerophosphate ditetradec-7-enoyl  (cytosol)
   Genes: 1601_._6_._peg_._1838

137. O3-acetyl-L-serine:thiosulfate 2-amino-2-carboxyethyltransferase (reducing, L-cysteine-forming) (rxn05733_c), EC 2.5.1.47, 2.5.1.49
   H2S2O3 + O-Acetyl-L-serine + trdrd -> Acetate + H+ + Sulfite + L-Cysteine + trdox  (cytosol)
   Genes: 1601_._6_._peg_._1678